Glycerol-3-phosphate dehydrogenase [NAD(+)], cytoplasmic (gene GPD1, UniProt P21695, HMDBP00837, locus 12q12-q13); also called GPD-C, GPDH-C (part 82 of 162)

Organism: Homo sapiens

Pathways
De Novo Triacylglycerol Biosynthesis TG(14:0/18:2(9Z,12Z)/16:1(9Z)) (SMP16607); De Novo Triacylglycerol Biosynthesis TG(14:0/18:2(9Z,12Z)/18:0) (SMP16602); De Novo Triacylglycerol Biosynthesis TG(14:0/18:2(9Z,12Z)/18:1(11Z)) (SMP16608); De Novo Triacylglycerol Biosynthesis TG(14:0/18:2(9Z,12Z)/18:1(9Z)) (SMP16609); De Novo Triacylglycerol Biosynthesis TG(14:0/18:2(9Z,12Z)/18:2(9Z,12Z)) (SMP16614); De Novo Triacylglycerol Biosynthesis TG(14:0/18:2(9Z,12Z)/18:3(6Z,9Z,12Z)) (SMP16615); De Novo Triacylglycerol Biosynthesis TG(14:0/18:2(9Z,12Z)/18:3(9Z,12Z,15Z)) (SMP16620); De Novo Triacylglycerol Biosynthesis TG(14:0/18:2(9Z,12Z)/18:4(6Z,9Z,12Z,15Z)) (SMP16621); De Novo Triacylglycerol Biosynthesis TG(14:0/18:2(9Z,12Z)/20:0) (SMP16603); De Novo Triacylglycerol Biosynthesis TG(14:0/18:2(9Z,12Z)/20:1(11Z)) (SMP16610); De Novo Triacylglycerol Biosynthesis TG(14:0/18:2(9Z,12Z)/20:2(11Z,14Z)) (SMP32425); De Novo Triacylglycerol Biosynthesis TG(14:0/18:2(9Z,12Z)/20:3(5Z,8Z,11Z)) (SMP16611); De Novo Triacylglycerol Biosynthesis TG(14:0/18:2(9Z,12Z)/20:3(8Z,11Z,14Z)) (SMP32426); De Novo Triacylglycerol Biosynthesis TG(14:0/18:2(9Z,12Z)/20:4(5Z,8Z,11Z,14Z)) (SMP16616); De Novo Triacylglycerol Biosynthesis TG(14:0/18:2(9Z,12Z)/20:4(8Z,11Z,14Z,17Z)) (SMP16622); De Novo Triacylglycerol Biosynthesis TG(14:0/18:2(9Z,12Z)/20:5(5Z,8Z,11Z,14Z,17Z)) (SMP16623); De Novo Triacylglycerol Biosynthesis TG(14:0/18:2(9Z,12Z)/22:0) (SMP16604); De Novo Triacylglycerol Biosynthesis TG(14:0/18:2(9Z,12Z)/22:1(13Z)) (SMP16612); De Novo Triacylglycerol Biosynthesis TG(14:0/18:2(9Z,12Z)/22:2(13Z,16Z)) (SMP16617); De Novo Triacylglycerol Biosynthesis TG(14:0/18:2(9Z,12Z)/22:4(7Z,10Z,13Z,16Z)) (SMP16618); De Novo Triacylglycerol Biosynthesis TG(14:0/18:2(9Z,12Z)/22:5(4Z,7Z,10Z,13Z,16Z)) (SMP16619); De Novo Triacylglycerol Biosynthesis TG(14:0/18:2(9Z,12Z)/22:5(7Z,10Z,13Z,16Z,19Z)) (SMP16624); De Novo Triacylglycerol Biosynthesis TG(14:0/18:2(9Z,12Z)/22:6(4Z,7Z,10Z,13Z,16Z,19Z)) (SMP16625); De Novo Triacylglycerol Biosynthesis TG(14:0/18:2(9Z,12Z)/24:0) (SMP16605); De Novo Triacylglycerol Biosynthesis TG(14:0/18:2(9Z,12Z)/24:1(15Z)) (SMP16613); De Novo Triacylglycerol Biosynthesis TG(14:0/18:3(6Z,9Z,12Z)/14:0) (SMP16626); De Novo Triacylglycerol Biosynthesis TG(14:0/18:3(6Z,9Z,12Z)/14:1(9Z)) (SMP16633); De Novo Triacylglycerol Biosynthesis TG(14:0/18:3(6Z,9Z,12Z)/15:0) (SMP16627); De Novo Triacylglycerol Biosynthesis TG(14:0/18:3(6Z,9Z,12Z)/16:0) (SMP16628); De Novo Triacylglycerol Biosynthesis TG(14:0/18:3(6Z,9Z,12Z)/16:1(9Z)) (SMP16634); De Novo Triacylglycerol Biosynthesis TG(14:0/18:3(6Z,9Z,12Z)/18:0) (SMP16629); De Novo Triacylglycerol Biosynthesis TG(14:0/18:3(6Z,9Z,12Z)/18:1(11Z)) (SMP16635); De Novo Triacylglycerol Biosynthesis TG(14:0/18:3(6Z,9Z,12Z)/18:1(9Z)) (SMP16636); De Novo Triacylglycerol Biosynthesis TG(14:0/18:3(6Z,9Z,12Z)/18:2(9Z,12Z)) (SMP16641); De Novo Triacylglycerol Biosynthesis TG(14:0/18:3(6Z,9Z,12Z)/18:3(6Z,9Z,12Z)) (SMP16642); De Novo Triacylglycerol Biosynthesis TG(14:0/18:3(6Z,9Z,12Z)/18:3(9Z,12Z,15Z)) (SMP16647); De Novo Triacylglycerol Biosynthesis TG(14:0/18:3(6Z,9Z,12Z)/18:4(6Z,9Z,12Z,15Z)) (SMP16648); De Novo Triacylglycerol Biosynthesis TG(14:0/18:3(6Z,9Z,12Z)/20:0) (SMP16630); De Novo Triacylglycerol Biosynthesis TG(14:0/18:3(6Z,9Z,12Z)/20:1(11Z)) (SMP16637); De Novo Triacylglycerol Biosynthesis TG(14:0/18:3(6Z,9Z,12Z)/20:2(11Z,14Z)) (SMP32427); De Novo Triacylglycerol Biosynthesis TG(14:0/18:3(6Z,9Z,12Z)/20:3(5Z,8Z,11Z)) (SMP16638); De Novo Triacylglycerol Biosynthesis TG(14:0/18:3(6Z,9Z,12Z)/20:3(8Z,11Z,14Z)) (SMP32428); De Novo Triacylglycerol Biosynthesis TG(14:0/18:3(6Z,9Z,12Z)/20:4(5Z,8Z,11Z,14Z)) (SMP16643); De Novo Triacylglycerol Biosynthesis TG(14:0/18:3(6Z,9Z,12Z)/20:4(8Z,11Z,14Z,17Z)) (SMP16649); De Novo Triacylglycerol Biosynthesis TG(14:0/18:3(6Z,9Z,12Z)/20:5(5Z,8Z,11Z,14Z,17Z)) (SMP16650); De Novo Triacylglycerol Biosynthesis TG(14:0/18:3(6Z,9Z,12Z)/22:0) (SMP16631); De Novo Triacylglycerol Biosynthesis TG(14:0/18:3(6Z,9Z,12Z)/22:1(13Z)) (SMP16639); De Novo Triacylglycerol Biosynthesis TG(14:0/18:3(6Z,9Z,12Z)/22:2(13Z,16Z)) (SMP16644); De Novo Triacylglycerol Biosynthesis TG(14:0/18:3(6Z,9Z,12Z)/22:4(7Z,10Z,13Z,16Z)) (SMP16645); De Novo Triacylglycerol Biosynthesis TG(14:0/18:3(6Z,9Z,12Z)/22:5(4Z,7Z,10Z,13Z,16Z)) (SMP16646); De Novo Triacylglycerol Biosynthesis TG(14:0/18:3(6Z,9Z,12Z)/22:5(7Z,10Z,13Z,16Z,19Z)) (SMP16651); De Novo Triacylglycerol Biosynthesis TG(14:0/18:3(6Z,9Z,12Z)/22:6(4Z,7Z,10Z,13Z,16Z,19Z)) (SMP16652); De Novo Triacylglycerol Biosynthesis TG(14:0/18:3(6Z,9Z,12Z)/24:0) (SMP16632); De Novo Triacylglycerol Biosynthesis TG(14:0/18:3(6Z,9Z,12Z)/24:1(15Z)) (SMP16640); De Novo Triacylglycerol Biosynthesis TG(14:0/18:3(9Z,12Z,15Z)/14:0) (SMP16761); De Novo Triacylglycerol Biosynthesis TG(14:0/18:3(9Z,12Z,15Z)/14:1(9Z)) (SMP16768); De Novo Triacylglycerol Biosynthesis TG(14:0/18:3(9Z,12Z,15Z)/15:0) (SMP16762); De Novo Triacylglycerol Biosynthesis TG(14:0/18:3(9Z,12Z,15Z)/16:0) (SMP16763); De Novo Triacylglycerol Biosynthesis TG(14:0/18:3(9Z,12Z,15Z)/16:1(9Z)) (SMP16769); De Novo Triacylglycerol Biosynthesis TG(14:0/18:3(9Z,12Z,15Z)/18:0) (SMP16764); De Novo Triacylglycerol Biosynthesis TG(14:0/18:3(9Z,12Z,15Z)/18:1(11Z)) (SMP16770); De Novo Triacylglycerol Biosynthesis TG(14:0/18:3(9Z,12Z,15Z)/18:1(9Z)) (SMP16771); De Novo Triacylglycerol Biosynthesis TG(14:0/18:3(9Z,12Z,15Z)/18:2(9Z,12Z)) (SMP16776); De Novo Triacylglycerol Biosynthesis TG(14:0/18:3(9Z,12Z,15Z)/18:3(6Z,9Z,12Z)) (SMP16777); De Novo Triacylglycerol Biosynthesis TG(14:0/18:3(9Z,12Z,15Z)/18:3(9Z,12Z,15Z)) (SMP16782); De Novo Triacylglycerol Biosynthesis TG(14:0/18:3(9Z,12Z,15Z)/18:4(6Z,9Z,12Z,15Z)) (SMP16783); De Novo Triacylglycerol Biosynthesis TG(14:0/18:3(9Z,12Z,15Z)/20:0) (SMP16765); De Novo Triacylglycerol Biosynthesis TG(14:0/18:3(9Z,12Z,15Z)/20:1(11Z)) (SMP16772); De Novo Triacylglycerol Biosynthesis TG(14:0/18:3(9Z,12Z,15Z)/20:2(11Z,14Z)) (SMP32429); De Novo Triacylglycerol Biosynthesis TG(14:0/18:3(9Z,12Z,15Z)/20:3(5Z,8Z,11Z)) (SMP16773); De Novo Triacylglycerol Biosynthesis TG(14:0/18:3(9Z,12Z,15Z)/20:3(8Z,11Z,14Z)) (SMP32430); De Novo Triacylglycerol Biosynthesis TG(14:0/18:3(9Z,12Z,15Z)/20:4(5Z,8Z,11Z,14Z)) (SMP16778); De Novo Triacylglycerol Biosynthesis TG(14:0/18:3(9Z,12Z,15Z)/20:4(8Z,11Z,14Z,17Z)) (SMP16784); De Novo Triacylglycerol Biosynthesis TG(14:0/18:3(9Z,12Z,15Z)/20:5(5Z,8Z,11Z,14Z,17Z)) (SMP16785); De Novo Triacylglycerol Biosynthesis TG(14:0/18:3(9Z,12Z,15Z)/22:0) (SMP16766); De Novo Triacylglycerol Biosynthesis TG(14:0/18:3(9Z,12Z,15Z)/22:1(13Z)) (SMP16774); De Novo Triacylglycerol Biosynthesis TG(14:0/18:3(9Z,12Z,15Z)/22:2(13Z,16Z)) (SMP16779); De Novo Triacylglycerol Biosynthesis TG(14:0/18:3(9Z,12Z,15Z)/22:4(7Z,10Z,13Z,16Z)) (SMP16780); De Novo Triacylglycerol Biosynthesis TG(14:0/18:3(9Z,12Z,15Z)/22:5(4Z,7Z,10Z,13Z,16Z)) (SMP16781); De Novo Triacylglycerol Biosynthesis TG(14:0/18:3(9Z,12Z,15Z)/22:5(7Z,10Z,13Z,16Z,19Z)) (SMP16786); De Novo Triacylglycerol Biosynthesis TG(14:0/18:3(9Z,12Z,15Z)/22:6(4Z,7Z,10Z,13Z,16Z,19Z)) (SMP16787); De Novo Triacylglycerol Biosynthesis TG(14:0/18:3(9Z,12Z,15Z)/24:0) (SMP16767); De Novo Triacylglycerol Biosynthesis TG(14:0/18:3(9Z,12Z,15Z)/24:1(15Z)) (SMP16775); De Novo Triacylglycerol Biosynthesis TG(14:0/18:4(6Z,9Z,12Z,15Z)/14:0) (SMP16788); De Novo Triacylglycerol Biosynthesis TG(14:0/18:4(6Z,9Z,12Z,15Z)/14:1(9Z)) (SMP16795); De Novo Triacylglycerol Biosynthesis TG(14:0/18:4(6Z,9Z,12Z,15Z)/15:0) (SMP16789); De Novo Triacylglycerol Biosynthesis TG(14:0/18:4(6Z,9Z,12Z,15Z)/16:0) (SMP16790); De Novo Triacylglycerol Biosynthesis TG(14:0/18:4(6Z,9Z,12Z,15Z)/16:1(9Z)) (SMP16796); De Novo Triacylglycerol Biosynthesis TG(14:0/18:4(6Z,9Z,12Z,15Z)/18:0) (SMP16791); De Novo Triacylglycerol Biosynthesis TG(14:0/18:4(6Z,9Z,12Z,15Z)/18:1(11Z)) (SMP16797); De Novo Triacylglycerol Biosynthesis TG(14:0/18:4(6Z,9Z,12Z,15Z)/18:1(9Z)) (SMP16798); De Novo Triacylglycerol Biosynthesis TG(14:0/18:4(6Z,9Z,12Z,15Z)/18:2(9Z,12Z)) (SMP16803); De Novo Triacylglycerol Biosynthesis TG(14:0/18:4(6Z,9Z,12Z,15Z)/18:3(6Z,9Z,12Z)) (SMP16804); De Novo Triacylglycerol Biosynthesis TG(14:0/18:4(6Z,9Z,12Z,15Z)/18:3(9Z,12Z,15Z)) (SMP16809); De Novo Triacylglycerol Biosynthesis TG(14:0/18:4(6Z,9Z,12Z,15Z)/18:4(6Z,9Z,12Z,15Z)) (SMP16810); De Novo Triacylglycerol Biosynthesis TG(14:0/18:4(6Z,9Z,12Z,15Z)/20:0) (SMP16792); De Novo Triacylglycerol Biosynthesis TG(14:0/18:4(6Z,9Z,12Z,15Z)/20:1(11Z)) (SMP16799); De Novo Triacylglycerol Biosynthesis TG(14:0/18:4(6Z,9Z,12Z,15Z)/20:2(11Z,14Z)) (SMP32431); De Novo Triacylglycerol Biosynthesis TG(14:0/18:4(6Z,9Z,12Z,15Z)/20:3(5Z,8Z,11Z)) (SMP16800); De Novo Triacylglycerol Biosynthesis TG(14:0/18:4(6Z,9Z,12Z,15Z)/20:3(8Z,11Z,14Z)) (SMP32432); De Novo Triacylglycerol Biosynthesis TG(14:0/18:4(6Z,9Z,12Z,15Z)/20:4(5Z,8Z,11Z,14Z)) (SMP16805); De Novo Triacylglycerol Biosynthesis TG(14:0/18:4(6Z,9Z,12Z,15Z)/20:4(8Z,11Z,14Z,17Z)) (SMP16811); De Novo Triacylglycerol Biosynthesis TG(14:0/18:4(6Z,9Z,12Z,15Z)/20:5(5Z,8Z,11Z,14Z,17Z)) (SMP16812); De Novo Triacylglycerol Biosynthesis TG(14:0/18:4(6Z,9Z,12Z,15Z)/22:0) (SMP16793); De Novo Triacylglycerol Biosynthesis TG(14:0/18:4(6Z,9Z,12Z,15Z)/22:1(13Z)) (SMP16801); De Novo Triacylglycerol Biosynthesis TG(14:0/18:4(6Z,9Z,12Z,15Z)/22:2(13Z,16Z)) (SMP16806); De Novo Triacylglycerol Biosynthesis TG(14:0/18:4(6Z,9Z,12Z,15Z)/22:4(7Z,10Z,13Z,16Z)) (SMP16807); De Novo Triacylglycerol Biosynthesis TG(14:0/18:4(6Z,9Z,12Z,15Z)/22:5(4Z,7Z,10Z,13Z,16Z)) (SMP16808); De Novo Triacylglycerol Biosynthesis TG(14:0/18:4(6Z,9Z,12Z,15Z)/22:5(7Z,10Z,13Z,16Z,19Z)) (SMP16813); De Novo Triacylglycerol Biosynthesis TG(14:0/18:4(6Z,9Z,12Z,15Z)/22:6(4Z,7Z,10Z,13Z,16Z,19Z)) (SMP16814); De Novo Triacylglycerol Biosynthesis TG(14:0/18:4(6Z,9Z,12Z,15Z)/24:0) (SMP16794); De Novo Triacylglycerol Biosynthesis TG(14:0/18:4(6Z,9Z,12Z,15Z)/24:1(15Z)) (SMP16802); De Novo Triacylglycerol Biosynthesis TG(14:0/20:0/14:0) (SMP16302); De Novo Triacylglycerol Biosynthesis TG(14:0/20:0/14:1(9Z)) (SMP16309); De Novo Triacylglycerol Biosynthesis TG(14:0/20:0/15:0) (SMP16303); De Novo Triacylglycerol Biosynthesis TG(14:0/20:0/16:0) (SMP16304); De Novo Triacylglycerol Biosynthesis TG(14:0/20:0/16:1(9Z)) (SMP16310); De Novo Triacylglycerol Biosynthesis TG(14:0/20:0/18:0) (SMP16305); De Novo Triacylglycerol Biosynthesis TG(14:0/20:0/18:1(11Z)) (SMP16311); De Novo Triacylglycerol Biosynthesis TG(14:0/20:0/18:1(9Z)) (SMP16312); De Novo Triacylglycerol Biosynthesis TG(14:0/20:0/18:2(9Z,12Z)) (SMP16317); De Novo Triacylglycerol Biosynthesis TG(14:0/20:0/18:3(6Z,9Z,12Z)) (SMP16318); De Novo Triacylglycerol Biosynthesis TG(14:0/20:0/18:3(9Z,12Z,15Z)) (SMP16323); De Novo Triacylglycerol Biosynthesis TG(14:0/20:0/18:4(6Z,9Z,12Z,15Z)) (SMP16324); De Novo Triacylglycerol Biosynthesis TG(14:0/20:0/20:0) (SMP16306); De Novo Triacylglycerol Biosynthesis TG(14:0/20:0/20:1(11Z)) (SMP16313); De Novo Triacylglycerol Biosynthesis TG(14:0/20:0/20:2(11Z,14Z)) (SMP32433); De Novo Triacylglycerol Biosynthesis TG(14:0/20:0/20:3(5Z,8Z,11Z)) (SMP16314); De Novo Triacylglycerol Biosynthesis TG(14:0/20:0/20:3(8Z,11Z,14Z)) (SMP32434); De Novo Triacylglycerol Biosynthesis TG(14:0/20:0/20:4(5Z,8Z,11Z,14Z)) (SMP16319); De Novo Triacylglycerol Biosynthesis TG(14:0/20:0/20:4(8Z,11Z,14Z,17Z)) (SMP16325); De Novo Triacylglycerol Biosynthesis TG(14:0/20:0/20:5(5Z,8Z,11Z,14Z,17Z)) (SMP16326); De Novo Triacylglycerol Biosynthesis TG(14:0/20:0/22:0) (SMP16307); De Novo Triacylglycerol Biosynthesis TG(14:0/20:0/22:1(13Z)) (SMP16315); De Novo Triacylglycerol Biosynthesis TG(14:0/20:0/22:2(13Z,16Z)) (SMP16320); De Novo Triacylglycerol Biosynthesis TG(14:0/20:0/22:4(7Z,10Z,13Z,16Z)) (SMP16321); De Novo Triacylglycerol Biosynthesis TG(14:0/20:0/22:5(4Z,7Z,10Z,13Z,16Z)) (SMP16322); De Novo Triacylglycerol Biosynthesis TG(14:0/20:0/22:5(7Z,10Z,13Z,16Z,19Z)) (SMP16327); De Novo Triacylglycerol Biosynthesis TG(14:0/20:0/22:6(4Z,7Z,10Z,13Z,16Z,19Z)) (SMP16328); De Novo Triacylglycerol Biosynthesis TG(14:0/20:0/24:0) (SMP16308); De Novo Triacylglycerol Biosynthesis TG(14:0/20:0/24:1(15Z)) (SMP16316); De Novo Triacylglycerol Biosynthesis TG(14:0/20:1(11Z)/14:0) (SMP16491); De Novo Triacylglycerol Biosynthesis TG(14:0/20:1(11Z)/14:1(9Z)) (SMP16498); De Novo Triacylglycerol Biosynthesis TG(14:0/20:1(11Z)/15:0) (SMP16492); De Novo Triacylglycerol Biosynthesis TG(14:0/20:1(11Z)/16:0) (SMP16493); De Novo Triacylglycerol Biosynthesis TG(14:0/20:1(11Z)/16:1(9Z)) (SMP16499); De Novo Triacylglycerol Biosynthesis TG(14:0/20:1(11Z)/18:0) (SMP16494); De Novo Triacylglycerol Biosynthesis TG(14:0/20:1(11Z)/18:1(11Z)) (SMP16500); De Novo Triacylglycerol Biosynthesis TG(14:0/20:1(11Z)/18:1(9Z)) (SMP16501); De Novo Triacylglycerol Biosynthesis TG(14:0/20:1(11Z)/18:2(9Z,12Z)) (SMP16506); De Novo Triacylglycerol Biosynthesis TG(14:0/20:1(11Z)/18:3(6Z,9Z,12Z)) (SMP16507); De Novo Triacylglycerol Biosynthesis TG(14:0/20:1(11Z)/18:3(9Z,12Z,15Z)) (SMP16512); De Novo Triacylglycerol Biosynthesis TG(14:0/20:1(11Z)/18:4(6Z,9Z,12Z,15Z)) (SMP16513); De Novo Triacylglycerol Biosynthesis TG(14:0/20:1(11Z)/20:0) (SMP16495); De Novo Triacylglycerol Biosynthesis TG(14:0/20:1(11Z)/20:1(11Z)) (SMP16502); De Novo Triacylglycerol Biosynthesis TG(14:0/20:1(11Z)/20:2(11Z,14Z)) (SMP32435); De Novo Triacylglycerol Biosynthesis TG(14:0/20:1(11Z)/20:3(5Z,8Z,11Z)) (SMP16503); De Novo Triacylglycerol Biosynthesis TG(14:0/20:1(11Z)/20:3(8Z,11Z,14Z)) (SMP32436); De Novo Triacylglycerol Biosynthesis TG(14:0/20:1(11Z)/20:4(5Z,8Z,11Z,14Z)) (SMP16508); De Novo Triacylglycerol Biosynthesis TG(14:0/20:1(11Z)/20:4(8Z,11Z,14Z,17Z)) (SMP16514); De Novo Triacylglycerol Biosynthesis TG(14:0/20:1(11Z)/20:5(5Z,8Z,11Z,14Z,17Z)) (SMP16515); De Novo Triacylglycerol Biosynthesis TG(14:0/20:1(11Z)/22:0) (SMP16496); De Novo Triacylglycerol Biosynthesis TG(14:0/20:1(11Z)/22:1(13Z)) (SMP16504); De Novo Triacylglycerol Biosynthesis TG(14:0/20:1(11Z)/22:2(13Z,16Z)) (SMP16509); De Novo Triacylglycerol Biosynthesis TG(14:0/20:1(11Z)/22:4(7Z,10Z,13Z,16Z)) (SMP16510); De Novo Triacylglycerol Biosynthesis TG(14:0/20:1(11Z)/22:5(4Z,7Z,10Z,13Z,16Z)) (SMP16511); De Novo Triacylglycerol Biosynthesis TG(14:0/20:1(11Z)/22:5(7Z,10Z,13Z,16Z,19Z)) (SMP16516); De Novo Triacylglycerol Biosynthesis TG(14:0/20:1(11Z)/22:6(4Z,7Z,10Z,13Z,16Z,19Z)) (SMP16517); De Novo Triacylglycerol Biosynthesis TG(14:0/20:1(11Z)/24:0) (SMP16497); De Novo Triacylglycerol Biosynthesis TG(14:0/20:1(11Z)/24:1(15Z)) (SMP16505); De Novo Triacylglycerol Biosynthesis TG(14:0/20:2(11Z,14Z)/14:0) (SMP32437); De Novo Triacylglycerol Biosynthesis TG(14:0/20:2(11Z,14Z)/14:1(9Z)) (SMP32438); De Novo Triacylglycerol Biosynthesis TG(14:0/20:2(11Z,14Z)/15:0) (SMP32439); De Novo Triacylglycerol Biosynthesis TG(14:0/20:2(11Z,14Z)/16:0) (SMP32440); De Novo Triacylglycerol Biosynthesis TG(14:0/20:2(11Z,14Z)/16:1(9Z)) (SMP32441); De Novo Triacylglycerol Biosynthesis TG(14:0/20:2(11Z,14Z)/18:0) (SMP32442); De Novo Triacylglycerol Biosynthesis TG(14:0/20:2(11Z,14Z)/18:1(11Z)) (SMP32443); De Novo Triacylglycerol Biosynthesis TG(14:0/20:2(11Z,14Z)/18:1(9Z)) (SMP32444); De Novo Triacylglycerol Biosynthesis TG(14:0/20:2(11Z,14Z)/18:2(9Z,12Z)) (SMP32445); De Novo Triacylglycerol Biosynthesis TG(14:0/20:2(11Z,14Z)/18:3(6Z,9Z,12Z)) (SMP32446); De Novo Triacylglycerol Biosynthesis TG(14:0/20:2(11Z,14Z)/18:3(9Z,12Z,15Z)) (SMP32447); De Novo Triacylglycerol Biosynthesis TG(14:0/20:2(11Z,14Z)/18:4(6Z,9Z,12Z,15Z)) (SMP32448); De Novo Triacylglycerol Biosynthesis TG(14:0/20:2(11Z,14Z)/20:0) (SMP32449); De Novo Triacylglycerol Biosynthesis TG(14:0/20:2(11Z,14Z)/20:1(11Z)) (SMP32450); De Novo Triacylglycerol Biosynthesis TG(14:0/20:2(11Z,14Z)/20:2(11Z,14Z)) (SMP32451); De Novo Triacylglycerol Biosynthesis TG(14:0/20:2(11Z,14Z)/20:3(5Z,8Z,11Z)) (SMP32454); De Novo Triacylglycerol Biosynthesis TG(14:0/20:2(11Z,14Z)/20:3(8Z,11Z,14Z)) (SMP32455); De Novo Triacylglycerol Biosynthesis TG(14:0/20:2(11Z,14Z)/20:4(5Z,8Z,11Z,14Z)) (SMP32456); De Novo Triacylglycerol Biosynthesis TG(14:0/20:2(11Z,14Z)/20:4(8Z,11Z,14Z,17Z)) (SMP32457); De Novo Triacylglycerol Biosynthesis TG(14:0/20:2(11Z,14Z)/20:5(5Z,8Z,11Z,14Z,17Z)) (SMP32458); De Novo Triacylglycerol Biosynthesis TG(14:0/20:2(11Z,14Z)/22:0) (SMP32459); De Novo Triacylglycerol Biosynthesis TG(14:0/20:2(11Z,14Z)/22:1(13Z)) (SMP32460); De Novo Triacylglycerol Biosynthesis TG(14:0/20:2(11Z,14Z)/22:2(13Z,16Z)) (SMP32461); De Novo Triacylglycerol Biosynthesis TG(14:0/20:2(11Z,14Z)/22:4(7Z,10Z,13Z,16Z)) (SMP32462); De Novo Triacylglycerol Biosynthesis TG(14:0/20:2(11Z,14Z)/22:5(4Z,7Z,10Z,13Z,16Z)) (SMP32463); De Novo Triacylglycerol Biosynthesis TG(14:0/20:2(11Z,14Z)/22:5(7Z,10Z,13Z,16Z,19Z)) (SMP32464); De Novo Triacylglycerol Biosynthesis TG(14:0/20:2(11Z,14Z)/22:6(4Z,7Z,10Z,13Z,16Z,19Z)) (SMP32465); De Novo Triacylglycerol Biosynthesis TG(14:0/20:2(11Z,14Z)/24:0) (SMP32466); De Novo Triacylglycerol Biosynthesis TG(14:0/20:2(11Z,14Z)/24:1(15Z)) (SMP32467); De Novo Triacylglycerol Biosynthesis TG(14:0/20:3(5Z,8Z,11Z)/14:0) (SMP16518); De Novo Triacylglycerol Biosynthesis TG(14:0/20:3(5Z,8Z,11Z)/14:1(9Z)) (SMP16525); De Novo Triacylglycerol Biosynthesis TG(14:0/20:3(5Z,8Z,11Z)/15:0) (SMP16519); De Novo Triacylglycerol Biosynthesis TG(14:0/20:3(5Z,8Z,11Z)/16:0) (SMP16520); De Novo Triacylglycerol Biosynthesis TG(14:0/20:3(5Z,8Z,11Z)/16:1(9Z)) (SMP16526); De Novo Triacylglycerol Biosynthesis TG(14:0/20:3(5Z,8Z,11Z)/18:0) (SMP16521); De Novo Triacylglycerol Biosynthesis TG(14:0/20:3(5Z,8Z,11Z)/18:1(11Z)) (SMP16527); De Novo Triacylglycerol Biosynthesis TG(14:0/20:3(5Z,8Z,11Z)/18:1(9Z)) (SMP16528); De Novo Triacylglycerol Biosynthesis TG(14:0/20:3(5Z,8Z,11Z)/18:2(9Z,12Z)) (SMP16533); De Novo Triacylglycerol Biosynthesis TG(14:0/20:3(5Z,8Z,11Z)/18:3(6Z,9Z,12Z)) (SMP16534); De Novo Triacylglycerol Biosynthesis TG(14:0/20:3(5Z,8Z,11Z)/18:3(9Z,12Z,15Z)) (SMP16539); De Novo Triacylglycerol Biosynthesis TG(14:0/20:3(5Z,8Z,11Z)/18:4(6Z,9Z,12Z,15Z)) (SMP16540); De Novo Triacylglycerol Biosynthesis TG(14:0/20:3(5Z,8Z,11Z)/20:0) (SMP16522); De Novo Triacylglycerol Biosynthesis TG(14:0/20:3(5Z,8Z,11Z)/20:1(11Z)) (SMP16529); De Novo Triacylglycerol Biosynthesis TG(14:0/20:3(5Z,8Z,11Z)/20:2(11Z,14Z)) (SMP32468); De Novo Triacylglycerol Biosynthesis TG(14:0/20:3(5Z,8Z,11Z)/20:3(5Z,8Z,11Z)) (SMP16530); De Novo Triacylglycerol Biosynthesis TG(14:0/20:3(5Z,8Z,11Z)/20:3(8Z,11Z,14Z)) (SMP32469); De Novo Triacylglycerol Biosynthesis TG(14:0/20:3(5Z,8Z,11Z)/20:4(5Z,8Z,11Z,14Z)) (SMP16535); De Novo Triacylglycerol Biosynthesis TG(14:0/20:3(5Z,8Z,11Z)/20:4(8Z,11Z,14Z,17Z)) (SMP16541); De Novo Triacylglycerol Biosynthesis TG(14:0/20:3(5Z,8Z,11Z)/20:5(5Z,8Z,11Z,14Z,17Z)) (SMP16542); De Novo Triacylglycerol Biosynthesis TG(14:0/20:3(5Z,8Z,11Z)/22:0) (SMP16523); De Novo Triacylglycerol Biosynthesis TG(14:0/20:3(5Z,8Z,11Z)/22:1(13Z)) (SMP16531); De Novo Triacylglycerol Biosynthesis TG(14:0/20:3(5Z,8Z,11Z)/22:2(13Z,16Z)) (SMP16536); De Novo Triacylglycerol Biosynthesis TG(14:0/20:3(5Z,8Z,11Z)/22:4(7Z,10Z,13Z,16Z)) (SMP16537); De Novo Triacylglycerol Biosynthesis TG(14:0/20:3(5Z,8Z,11Z)/22:5(4Z,7Z,10Z,13Z,16Z)) (SMP16538); De Novo Triacylglycerol Biosynthesis TG(14:0/20:3(5Z,8Z,11Z)/22:5(7Z,10Z,13Z,16Z,19Z)) (SMP16543); De Novo Triacylglycerol Biosynthesis TG(14:0/20:3(5Z,8Z,11Z)/22:6(4Z,7Z,10Z,13Z,16Z,19Z)) (SMP16544); De Novo Triacylglycerol Biosynthesis TG(14:0/20:3(5Z,8Z,11Z)/24:0) (SMP16524); De Novo Triacylglycerol Biosynthesis TG(14:0/20:3(5Z,8Z,11Z)/24:1(15Z)) (SMP16532); De Novo Triacylglycerol Biosynthesis TG(14:0/20:3(8Z,11Z,14Z)/14:0) (SMP32470); De Novo Triacylglycerol Biosynthesis TG(14:0/20:3(8Z,11Z,14Z)/14:1(9Z)) (SMP32471); De Novo Triacylglycerol Biosynthesis TG(14:0/20:3(8Z,11Z,14Z)/15:0) (SMP32472); De Novo Triacylglycerol Biosynthesis TG(14:0/20:3(8Z,11Z,14Z)/16:0) (SMP32473); De Novo Triacylglycerol Biosynthesis TG(14:0/20:3(8Z,11Z,14Z)/16:1(9Z)) (SMP32474); De Novo Triacylglycerol Biosynthesis TG(14:0/20:3(8Z,11Z,14Z)/18:0) (SMP32475); De Novo Triacylglycerol Biosynthesis TG(14:0/20:3(8Z,11Z,14Z)/18:1(11Z)) (SMP32476); De Novo Triacylglycerol Biosynthesis TG(14:0/20:3(8Z,11Z,14Z)/18:1(9Z)) (SMP32477); De Novo Triacylglycerol Biosynthesis TG(14:0/20:3(8Z,11Z,14Z)/18:2(9Z,12Z)) (SMP32478); De Novo Triacylglycerol Biosynthesis TG(14:0/20:3(8Z,11Z,14Z)/18:3(6Z,9Z,12Z)) (SMP32479); De Novo Triacylglycerol Biosynthesis TG(14:0/20:3(8Z,11Z,14Z)/18:3(9Z,12Z,15Z)) (SMP32480); De Novo Triacylglycerol Biosynthesis TG(14:0/20:3(8Z,11Z,14Z)/18:4(6Z,9Z,12Z,15Z)) (SMP32481); De Novo Triacylglycerol Biosynthesis TG(14:0/20:3(8Z,11Z,14Z)/20:0) (SMP32482); De Novo Triacylglycerol Biosynthesis TG(14:0/20:3(8Z,11Z,14Z)/20:1(11Z)) (SMP32483); De Novo Triacylglycerol Biosynthesis TG(14:0/20:3(8Z,11Z,14Z)/20:2(11Z,14Z)) (SMP32484); De Novo Triacylglycerol Biosynthesis TG(14:0/20:3(8Z,11Z,14Z)/20:3(5Z,8Z,11Z)) (SMP32485); De Novo Triacylglycerol Biosynthesis TG(14:0/20:3(8Z,11Z,14Z)/20:3(8Z,11Z,14Z)) (SMP32486); De Novo Triacylglycerol Biosynthesis TG(14:0/20:3(8Z,11Z,14Z)/20:4(5Z,8Z,11Z,14Z)) (SMP32487); De Novo Triacylglycerol Biosynthesis TG(14:0/20:3(8Z,11Z,14Z)/20:4(8Z,11Z,14Z,17Z)) (SMP32488); De Novo Triacylglycerol Biosynthesis TG(14:0/20:3(8Z,11Z,14Z)/20:5(5Z,8Z,11Z,14Z,17Z)) (SMP32489); De Novo Triacylglycerol Biosynthesis TG(14:0/20:3(8Z,11Z,14Z)/22:0) (SMP32490); De Novo Triacylglycerol Biosynthesis TG(14:0/20:3(8Z,11Z,14Z)/22:1(13Z)) (SMP32491); De Novo Triacylglycerol Biosynthesis TG(14:0/20:3(8Z,11Z,14Z)/22:2(13Z,16Z)) (SMP32492); De Novo Triacylglycerol Biosynthesis TG(14:0/20:3(8Z,11Z,14Z)/22:4(7Z,10Z,13Z,16Z)) (SMP32493); De Novo Triacylglycerol Biosynthesis TG(14:0/20:3(8Z,11Z,14Z)/22:5(4Z,7Z,10Z,13Z,16Z)) (SMP32494); De Novo Triacylglycerol Biosynthesis TG(14:0/20:3(8Z,11Z,14Z)/22:5(7Z,10Z,13Z,16Z,19Z)) (SMP32495); De Novo Triacylglycerol Biosynthesis TG(14:0/20:3(8Z,11Z,14Z)/22:6(4Z,7Z,10Z,13Z,16Z,19Z)) (SMP32496); De Novo Triacylglycerol Biosynthesis TG(14:0/20:3(8Z,11Z,14Z)/24:0) (SMP32497); De Novo Triacylglycerol Biosynthesis TG(14:0/20:3(8Z,11Z,14Z)/24:1(15Z)) (SMP32498); De Novo Triacylglycerol Biosynthesis TG(14:0/20:4(5Z,8Z,11Z,14Z)/14:0) (SMP16653); De Novo Triacylglycerol Biosynthesis TG(14:0/20:4(5Z,8Z,11Z,14Z)/14:1(9Z)) (SMP16660); De Novo Triacylglycerol Biosynthesis TG(14:0/20:4(5Z,8Z,11Z,14Z)/15:0) (SMP16654); De Novo Triacylglycerol Biosynthesis TG(14:0/20:4(5Z,8Z,11Z,14Z)/16:0) (SMP16655); De Novo Triacylglycerol Biosynthesis TG(14:0/20:4(5Z,8Z,11Z,14Z)/16:1(9Z)) (SMP16661); De Novo Triacylglycerol Biosynthesis TG(14:0/20:4(5Z,8Z,11Z,14Z)/18:0) (SMP16656); De Novo Triacylglycerol Biosynthesis TG(14:0/20:4(5Z,8Z,11Z,14Z)/18:1(11Z)) (SMP16662); De Novo Triacylglycerol Biosynthesis TG(14:0/20:4(5Z,8Z,11Z,14Z)/18:1(9Z)) (SMP16663); De Novo Triacylglycerol Biosynthesis TG(14:0/20:4(5Z,8Z,11Z,14Z)/18:2(9Z,12Z)) (SMP16668); De Novo Triacylglycerol Biosynthesis TG(14:0/20:4(5Z,8Z,11Z,14Z)/18:3(6Z,9Z,12Z)) (SMP16669); De Novo Triacylglycerol Biosynthesis TG(14:0/20:4(5Z,8Z,11Z,14Z)/18:3(9Z,12Z,15Z)) (SMP16674); De Novo Triacylglycerol Biosynthesis TG(14:0/20:4(5Z,8Z,11Z,14Z)/18:4(6Z,9Z,12Z,15Z)) (SMP16675); De Novo Triacylglycerol Biosynthesis TG(14:0/20:4(5Z,8Z,11Z,14Z)/20:0) (SMP16657); De Novo Triacylglycerol Biosynthesis TG(14:0/20:4(5Z,8Z,11Z,14Z)/20:1(11Z)) (SMP16664); De Novo Triacylglycerol Biosynthesis TG(14:0/20:4(5Z,8Z,11Z,14Z)/20:2(11Z,14Z)) (SMP32499); De Novo Triacylglycerol Biosynthesis TG(14:0/20:4(5Z,8Z,11Z,14Z)/20:3(5Z,8Z,11Z)) (SMP16665); De Novo Triacylglycerol Biosynthesis TG(14:0/20:4(5Z,8Z,11Z,14Z)/20:3(8Z,11Z,14Z)) (SMP32500); De Novo Triacylglycerol Biosynthesis TG(14:0/20:4(5Z,8Z,11Z,14Z)/20:4(5Z,8Z,11Z,14Z)) (SMP16670); De Novo Triacylglycerol Biosynthesis TG(14:0/20:4(5Z,8Z,11Z,14Z)/20:4(8Z,11Z,14Z,17Z)) (SMP16676); De Novo Triacylglycerol Biosynthesis TG(14:0/20:4(5Z,8Z,11Z,14Z)/20:5(5Z,8Z,11Z,14Z,17Z)) (SMP16677); De Novo Triacylglycerol Biosynthesis TG(14:0/20:4(5Z,8Z,11Z,14Z)/22:0) (SMP16658); De Novo Triacylglycerol Biosynthesis TG(14:0/20:4(5Z,8Z,11Z,14Z)/22:1(13Z)) (SMP16666); De Novo Triacylglycerol Biosynthesis TG(14:0/20:4(5Z,8Z,11Z,14Z)/22:2(13Z,16Z)) (SMP16671)